Sulfur cycle - Priestia megaterium DSM 319
KEGG pathway bmd01320
Organism: Priestia megaterium DSM 319 (Prokaryotes > Bacteria > Bacilli > Priestia)
The steps and any description are KEGG's general ones. This genome's genes are matched to them by orthology.
Class: Pathway map

Sulfur is one of the six most common chemical elements CHNOPS that constitute living organisms. This map shows a biogeochemical cycle of sulfur compounds and how different microorganisms are responsible for chemical transformations under different environments including atmospheric, hydrospheric and lithospheric environments. Details of chemical reactions and responsible enzymes are shown in map00920 for Sulfur metabolism. Here chemical transformations are represented by KEGG modules, including sulfur reduction from elemental sulfur to hydrogen sulfide by sulfur-reducing bacteria and archaea, sulfide oxidation from hydrogen sulfide to elemental sulfur by sulfur-oxidizing phototrophs, sulfur oxidataion from thiosulfate to sulfate by sulfur-oxidizing chemotrophs, dissimilatory sulfate reduction by sulfate-reducing bacteria and archaea, and assimilatory sulfate reduction by both prokaryotes and eukaryotes excluding animals.

Assimilatory sulfate reduction, sulfate => H2S (module M00176, complete in this genome):
1) Sulfate => Adenylyl sulfate. ATP + Sulfate <=> Diphosphate + Adenylyl sulfate (R00529, EC 2.7.7.4). Catalysed by sulfate adenylyltransferase: sat (BMD_4916).
2) Adenylyl sulfate => 3'-Phosphoadenylyl sulfate. ATP + Adenylyl sulfate <=> ADP + 3'-Phosphoadenylyl sulfate (R00509, EC 2.7.1.25). Catalysed by adenylylsulfate kinase: cysC (BMD_4915).
3) 3'-Phosphoadenylyl sulfate => Sulfite. Thioredoxin + 3'-Phosphoadenylyl sulfate <=> Thioredoxin disulfide + Sulfite + Adenosine 3',5'-bisphosphate (R02021, EC 1.8.4.8). Catalysed by phosphoadenosine phosphosulfate reductase: cysH (BMD_4918).
4) Sulfite => Hydrogen sulfide. Hydrogen sulfide + 3 NADP+ + 3 H2O <=> Sulfite + 3 NADPH + 3 H+ (R00858, EC 1.8.1.2). Catalysed by sulfite reductase (NADPH) flavoprotein alpha-component: BMD_3122; sulfite reductase (NADPH) hemoprotein beta-component: cysI (BMD_3121).

Further reactions:
  Hydrogen sulfide => L-Cysteine. O-Acetyl-L-serine + Hydrogen sulfide <=> L-Cysteine + Acetate (R00897, EC 2.5.1.47). Catalysed by cysteine synthase: cysK (BMD_0092), ytkP (BMD_4826).

Other genes on the map:
  BMD_2763: conserved hypothetical protein [K16937; EC 1.8.5.2]

Modules complete in this genome:
  Cysteine biosynthesis, serine => cysteine (M00021)
  Assimilatory sulfate reduction, sulfate => H2S (M00176)
